207340.11 (emmamglass/ProbioticsAndWomensHealth): Glucosinolate biosynthesis
Organism: Roseomonas mucosa
6 reactions and 2 genes.
The model file names no subsystems; reactions are grouped by the subsystem or pathway that their identifiers have in BiGG, VMH, KEGG or MetaCyc, so a group may be only a fragment of its pathway.
Gene identifiers with a prefix, such as rmuc:FOB66_11515, appear to be sequence matches in KEGG and can belong to other species.

1. 2-(2'-methylthio)ethylmalate hydroxymutase (rxn13975_c), EC 5.4.4.-
   2-(2'-Methylthio)ethylmalate <=> 3-(2'-Methylthio)ethylmalate  (cytosol)
   Genes: rmuc:FOB66_11515 or rmuc:FOB66_02210

2. 2-(3'-methylthio)heptylmalate hydroxymutase (rxn14156_c), EC 5.4.4.-
   2-(7'-Methylthio)heptylmalate <=> 3-(7'-Methylthio)heptylmalate  (cytosol)
   Genes: rmuc:FOB66_11515 or rmuc:FOB66_02210

3. 2-(3'-methylthio)butylmalate hydroxymutase (rxn14059_c), EC 5.4.4.-
   2-(4'-Methylthio)butylmalate <=> 3-(4'-Methylthio)butylmalate  (cytosol)
   Genes: rmuc:FOB66_11515 or rmuc:FOB66_02210

4. 2-(3'-methylthio)pentylmalate hydroxymutase (rxn14278_c), EC 5.4.4.-
   2-(5'-Methylthio)pentylmalate <=> 3-(5'-Methylthio)pentylmalate  (cytosol)
   Genes: rmuc:FOB66_11515 or rmuc:FOB66_02210

5. 2-(3'-methylthio)hexylmalate hydroxymutase (rxn13995_c), EC 5.4.4.-
   2-(6'-Methylthio)hexylmalate <=> 3-(6'-Methylthio)hexylmalate  (cytosol)
   Genes: rmuc:FOB66_11515 or rmuc:FOB66_02210

6. 2-(3'-methylthio)propylmalate hydroxymutase (rxn14248_c), EC 5.4.4.-
   2-(3'-Methylthio)propylmalate <=> 3-(3'-Methylthio)propylmalate  (cytosol)
   Genes: rmuc:FOB66_11515 or rmuc:FOB66_02210